Anthocyanin biosynthesis in Lactiplantibacillus plantarum
Subsystem of Lactobacillus plantarum strain NCU116 (Tjmoutinho/Lactobacillus), a genome-scale metabolic model of Lactiplantibacillus plantarum. It holds 6 reactions and 1 gene.
The model file names no subsystems; reactions are grouped by the subsystem or pathway that their identifiers have in BiGG, VMH, KEGG or MetaCyc, so a group may be only a fragment of its pathway.

reaction | equation | compartment | EC | gene rule | PMID
rxn07670_c: hydroxycinnamoyl-CoA:anthocyanidin 3,5-diglucoside 5-O-glucoside-6'''-O-hydroxycinnamoyltransferase | 4-Coumaroyl-CoA + Pelargonin <=> CoA + Pelargonidin 3-O-beta-D-glucoside 5-O-(6-coumaroyl-beta-D-glucoside) | cytosol | 2.3.1.153 | 1590_._269_._peg_._707 | -
rxn07721_c: hydroxycinnamoyl-CoA:anthocyanidin 3,5-diglucoside 5-O-glucoside-6'''-O-hydroxycinnamoyltransferase | Caffeoyl-CoA + Cyanin <=> CoA + Cyanidin 3-glucoside 5-caffeoylglucoside | cytosol | 2.3.1.153 | 1590_._269_._peg_._707 | -
rxn07734_c: hydroxycinnamoyl-CoA:anthocyanidin 3,5-diglucoside 5-O-glucoside-6'''-O-hydroxycinnamoyltransferase | Caffeoyl-CoA + Delphin <=> CoA + Delphinidin 3-glucoside 5-caffoyl-glucoside | cytosol | 2.3.1.153 | 1590_._269_._peg_._707 | -
rxn07673_c: hydroxycinnamoyl-CoA:anthocyanidin 3,5-diglucoside 5-O-glucoside-6'''-O-hydroxycinnamoyltransferase | 4-Coumaroyl-CoA + Delphin <=> CoA + Delphinidin 3-O-beta-D-glucoside 5-O-(6-coumaroyl-beta-D-glucoside) | cytosol | 2.3.1.153 | 1590_._269_._peg_._707 | -
rxn07720_c: hydroxycinnamoyl-CoA:anthocyanidin 3,5-diglucoside 5-O-glucoside-6'''-O-hydroxycinnamoyltransferase | Caffeoyl-CoA + Pelargonin <=> CoA + Pelargonidin 3-glucoside 5-caffeoylglucoside | cytosol | 2.3.1.153 | 1590_._269_._peg_._707 | -
rxn07672_c: hydroxycinnamoyl-CoA:anthocyanidin 3,5-diglucoside 5-O-glucoside-6'''-O-hydroxycinnamoyltransferase | 4-Coumaroyl-CoA + Cyanin <=> CoA + Cyanidin 3-O-beta-D-glucoside 5-O-(6-coumaroyl-beta-D-glucoside) | cytosol | 2.3.1.153 | 1590_._269_._peg_._707 | -